A KEGG organism pathway
Organism: Candidatus Moranella endobia PCVAL (Prokaryotes > Bacteria > Enterobacteria > Moranella)
Projected from a reference pathway through KEGG orthologs, so not all of it need apply to this organism.
Only part of this genome's gene assignments is listed here.

## Reactions
* 1D-myo-Inositol 3-phosphate => myo-Inositol. 1D-myo-Inositol 3-phosphate + H2O <=> myo-Inositol + Orthophosphate (R01187, EC 3.1.3.25). Catalysed by myo-inositol-1(or 4)-monophosphatase: suhB (MPC_087).
* Inositol 1-phosphate => myo-Inositol. Inositol 1-phosphate + H2O <=> myo-Inositol + Orthophosphate (R01185, EC 3.1.3.25). Catalysed by myo-inositol-1(or 4)-monophosphatase: suhB.
* Glycerone phosphate => D-Glyceraldehyde 3-phosphate. D-Glyceraldehyde 3-phosphate <=> Glycerone phosphate (R01015, EC 5.3.1.1). Catalysed by triosephosphate isomerase (TIM): tpiA (MPC_112).
* myo-Inositol 4-phosphate => myo-Inositol. myo-Inositol 4-phosphate + H2O <=> myo-Inositol + Orthophosphate (R01186, EC 3.1.3.25). Catalysed by myo-inositol-1(or 4)-monophosphatase: suhB.

The pathway described above: Inositol phosphate metabolism - Candidatus Moranella endobia PCVAL
KEGG pathway meo00562
Class: Metabolism > Carbohydrate metabolism
